NAD metabolism in Lactobacillus plantarum subsp plantarum P 8
Subsystem of AGORA2 Lactobacillus plantarum subsp plantarum P 8, a genome-scale metabolic model of Lactobacillus plantarum subsp plantarum P 8, version 2.01. It holds 13 reactions and 15 genes.
Reactions are grouped by the subsystem they have in other AGORA2 strains.

- ATP + NAD+ => ADP + H+ + NADP+ in the cytoplasm. NAD Kinase (EC 2.7.1.23), encoded by LBP_RS08780.
- dTTP + NAD+ => dTDP + H+ + NADP+ in the cytoplasm. NAD kinase (dTTP) (EC 2.7.1.23), encoded by LBP_RS08780.
- ATP + H+ + NMN => NAD+ + Diphosphate in the cytoplasm. nicotinamide-nucleotide adenylyltransferase (EC 2.7.7.1, 2.7.7.18), encoded by LBP_RS05655.
- ADP + H+ + NMN => ATP + N-Ribosylnicotinamide in the cytoplasm. NMN phosphatase (EC 3.1.3.2), encoded by LBP_RS03150 or LBP_RS07700.
- phosphate + N-Ribosylnicotinamide <=> H+ + Nicotinamide + alpha-D-Ribose 1-phosphate in the cytoplasm. Purine-Nucleoside Phosphorylase (EC 2.4.2.-, 2.4.2.1), encoded by WP_003646319.1.
- H2O + Nicotinamide => Nicotinate + Ammonium in the cytoplasm. nicotinamidase (EC 3.5.1.19), encoded by LBP_RS10485.
- H+ + Nicotinate + 5-Phospho-alpha-D-ribose 1-diphosphate => Nicotinate D-ribonucleotide + Diphosphate in the cytoplasm. NAPRTase (EC 2.4.2.11), encoded by LBP_RS11080 or WP_003645843.1 or C7M33_RS08800 or LBP_RS02220.
- ATP + H+ + Nicotinate D-ribonucleotide => Deamino-NAD+ + Diphosphate in the cytoplasm. Nicotinate-Nucleotide Adenylyltransferase (EC 2.7.7.1, 2.7.7.18), encoded by 767468.48.1157_4.peg.
- ATP + Deamino-NAD+ + Ammonium => AMP + H+ + NAD+ + Diphosphate in the cytoplasm. NAD synthase (nh3) (EC 6.3.1.5, 6.3.5.1), encoded by 767468.48.453.peg.
- ATP + Deamino-NAD+ + L-glutamine + H2O => AMP + L-glutamate + H+ + NAD+ + Diphosphate in the cytoplasm. NAD Synthase (Glutamine-Hydrolysing) (EC 6.3.5.1), encoded by purS.
- 5,6-Dimethylbenzimidazole + Nicotinate D-ribonucleotide => N1-(5-Phospho-alpha-D-ribosyl)-5,6-dimethylbenzimidazole + H+ + Nicotinate in the cytoplasm. Nicotinate-nucleotide dimethylbenzimidazole phosphoribosyltransferase (EC 2.4.2.21), no gene assigned.
- H+ + Nicotinate + alpha-D-Ribose 1-phosphate <=> Nicotinate D-ribonucleoside + phosphate in the cytoplasm. nucleotide phosphatase (EC 2.4.2.1), encoded by WP_003646319.1.
- Hydrogen peroxide + H+ + NADH => 2 H2O + NAD+ in the cytoplasm. NADH peroxidase, encoded by WP_003646597.1 or WP_015640273.1 or WP_015640273.1 or WP_003646597.1.

Genes: LBP_RS08780, 767468.48.453.peg, purS, LBP_RS11080, WP_003645843.1, C7M33_RS08800, LBP_RS02220, LBP_RS05655, LBP_RS03150, LBP_RS07700, LBP_RS10485, 767468.48.1157_4.peg, WP_003646319.1, WP_003646597.1, WP_015640273.1